Generated from BioCyc Pathway/Genome Database (SystemsBioinformatics/pub-data): Reactions with no subsystem (part 9 of 10)
Organism: Pseudomonas putida KT2440
1556 reactions and 633 genes.

1289. RXN-15177, EC 2.7.1.206
   alpha-L-sorbopyranose [CCO-OUT] + an [HPr protein]-Npi-phospho-L-histidine [CCO-IN] → alpha-L-sorbopyranose 1-phosphate [CCO-IN] + an [HPr]-L-histidine [CCO-IN]
   Note: BIOCYC: RXN-15177

1290. 3.1.2.14-RXN (_3.1.2.14-RXN)
   an oleoyl-[acp] + H2O → oleate + a soluble [acyl-carrier protein] + H+  (CCO-CYTOSOL)
   Genes: PP_2318
   Note: BIOCYC: 3.1.2.14-RXN

1291. L-Histidine-ABC transport (ABC-14-RXN), EC 3.6.3.21
   L-histidine [CCO-OUT] + H2O [CCO-IN] + ATP [CCO-IN] → L-histidine [CCO-IN] + phosphate [CCO-IN] + ADP [CCO-IN] + H+ [CCO-IN]
   Note: BIOCYC: ABC-14-RXN

1292. RXN-15174, EC 2.7.1.206
   alpha-L-sorbofuranose [CCO-OUT] + an [HPr protein]-Npi-phospho-L-histidine [CCO-IN] → alpha-L-sorbofuranose 1-phosphate [CCO-IN] + an [HPr]-L-histidine [CCO-IN]
   Note: BIOCYC: RXN-15174

1293. L-Lysine-ABC transport (ABC-3-RXN), EC 3.6.3.21
   L-lysine [CCO-OUT] + H2O [CCO-IN] + ATP [CCO-IN] → L-lysine [CCO-IN] + phosphate [CCO-IN] + ADP [CCO-IN] + H+ [CCO-IN]
   Note: BIOCYC: ABC-3-RXN

1294. L-Arginine-ABC transport (ABC-4-RXN), EC 3.6.3.21
   L-arginine [CCO-OUT] + H2O [CCO-IN] + ATP [CCO-IN] → L-arginine [CCO-IN] + phosphate [CCO-IN] + ADP [CCO-IN] + H+ [CCO-IN]
   Note: BIOCYC: ABC-4-RXN

1295. RXN-15178, EC 2.7.1.206
   beta-L-sorbopyranose [CCO-OUT] + an [HPr protein]-Npi-phospho-L-histidine [CCO-IN] → beta-L-sorbopyranose 1-phosphate [CCO-IN] + an [HPr]-L-histidine [CCO-IN]
   Note: BIOCYC: RXN-15178

1296. L-Glutamine-ABC transport (ABC-12-RXN), EC 3.6.3.21
   L-glutamine [CCO-OUT] + H2O [CCO-IN] + ATP [CCO-IN] → L-glutamine [CCO-IN] + phosphate [CCO-IN] + ADP [CCO-IN] + H+ [CCO-IN]
   Note: BIOCYC: ABC-12-RXN

1297. L-Aspartate-ABC transport (TRANS-RXN0-222), EC 3.6.3.21
   L-aspartate [CCO-OUT] + H2O [CCO-IN] + ATP [CCO-IN] → L-aspartate [CCO-IN] + phosphate [CCO-IN] + ADP [CCO-IN] + H+ [CCO-IN]
   Note: BIOCYC: TRANS-RXN0-222

1298. RXN-15160, EC 2.7.1.205
   alpha-D-cellobiose [CCO-OUT] + an [HPr protein]-Npi-phospho-L-histidine [CCO-IN] → alpha-D-cellobiose 6'-phosphate [CCO-IN] + an [HPr]-L-histidine [CCO-IN]
   Note: BIOCYC: RXN-15160

1299. RXN-15161, EC 2.7.1.205
   beta-D-cellobiose [CCO-OUT] + an [HPr protein]-Npi-phospho-L-histidine [CCO-IN] → beta-D-cellobiose 6'-phosphate [CCO-IN] + an [HPr]-L-histidine [CCO-IN]
   Note: BIOCYC: RXN-15161

1300. RXN-15086, EC 2.7.1.205
   D-cellobiose [CCO-OUT] + an [HPr protein]-Npi-phospho-L-histidine [CCO-IN] → D-cellobiose 6'-phosphate [CCO-IN] + an [HPr]-L-histidine [CCO-IN]
   Note: BIOCYC: RXN-15086

1301. RXN-15086-Hpr-pi-phospho-L-histidines/CPD-15975//CPD-15978/Hpr-Histidine.63., EC 2.7.1.205
   D-cellobiose [CCO-OUT] + an [HPr protein]-Npi-phospho-L-histidine [CCO-IN] → D-cellobiose 6'-phosphate [CCO-IN] + an [HPr]-L-histidine [CCO-IN]
   Note: BIOCYC: RXN-15086

1302. RXN-15086-Hpr-pi-phospho-L-histidines/CPD-15975//CPD-507/Hpr-Histidine.61., EC 2.7.1.205
   D-cellobiose [CCO-OUT] + an [HPr protein]-Npi-phospho-L-histidine [CCO-IN] → beta-D-cellobiose 6'-phosphate [CCO-IN] + an [HPr]-L-histidine [CCO-IN]
   Note: BIOCYC: RXN-15086

1303. RXN-15086-Hpr-pi-phospho-L-histidines/CPD-15975//CPD-16157/Hpr-Histidine.63., EC 2.7.1.205
   D-cellobiose [CCO-OUT] + an [HPr protein]-Npi-phospho-L-histidine [CCO-IN] → alpha-D-cellobiose 6'-phosphate [CCO-IN] + an [HPr]-L-histidine [CCO-IN]
   Note: BIOCYC: RXN-15086

1304. RXN-15086-Hpr-pi-phospho-L-histidines/CELLOBIOSE//CPD-15978/Hpr-Histidine.64., EC 2.7.1.205
   beta-D-cellobiose [CCO-OUT] + an [HPr protein]-Npi-phospho-L-histidine [CCO-IN] → D-cellobiose 6'-phosphate [CCO-IN] + an [HPr]-L-histidine [CCO-IN]
   Note: BIOCYC: RXN-15086

1305. RXN-15086-Hpr-pi-phospho-L-histidines/CELLOBIOSE//CPD-507/Hpr-Histidine.62., EC 2.7.1.205
   beta-D-cellobiose [CCO-OUT] + an [HPr protein]-Npi-phospho-L-histidine [CCO-IN] → beta-D-cellobiose 6'-phosphate [CCO-IN] + an [HPr]-L-histidine [CCO-IN]
   Note: BIOCYC: RXN-15086

1306. RXN-15086-Hpr-pi-phospho-L-histidines/CELLOBIOSE//CPD-16157/Hpr-Histidine.64., EC 2.7.1.205
   beta-D-cellobiose [CCO-OUT] + an [HPr protein]-Npi-phospho-L-histidine [CCO-IN] → alpha-D-cellobiose 6'-phosphate [CCO-IN] + an [HPr]-L-histidine [CCO-IN]
   Note: BIOCYC: RXN-15086

1307. RXN-15086-Hpr-pi-phospho-L-histidines/CPD-15976//CPD-15978/Hpr-Histidine.63., EC 2.7.1.205
   alpha-D-cellobiose [CCO-OUT] + an [HPr protein]-Npi-phospho-L-histidine [CCO-IN] → D-cellobiose 6'-phosphate [CCO-IN] + an [HPr]-L-histidine [CCO-IN]
   Note: BIOCYC: RXN-15086

1308. RXN-15086-Hpr-pi-phospho-L-histidines/CPD-15976//CPD-507/Hpr-Histidine.61., EC 2.7.1.205
   alpha-D-cellobiose [CCO-OUT] + an [HPr protein]-Npi-phospho-L-histidine [CCO-IN] → beta-D-cellobiose 6'-phosphate [CCO-IN] + an [HPr]-L-histidine [CCO-IN]
   Note: BIOCYC: RXN-15086

1309. RXN-15086-Hpr-pi-phospho-L-histidines/CPD-15976//CPD-16157/Hpr-Histidine.63., EC 2.7.1.205
   alpha-D-cellobiose [CCO-OUT] + an [HPr protein]-Npi-phospho-L-histidine [CCO-IN] → alpha-D-cellobiose 6'-phosphate [CCO-IN] + an [HPr]-L-histidine [CCO-IN]
   Note: BIOCYC: RXN-15086

1310. RXN-15169, EC 2.7.1.204
   D-galactopyranose [CCO-OUT] + an [HPr protein]-Npi-phospho-L-histidine [CCO-IN] → D-galactopyranose 6-phosphate [CCO-IN] + an [HPr]-L-histidine [CCO-IN]
   Note: BIOCYC: RXN-15169

1311. RXN-15169-Hpr-pi-phospho-L-histidines/D-galactopyranose//D-galactopyranose-6-phosphate/Hpr-Histidine.91., EC 2.7.1.204
   D-galactopyranose [CCO-OUT] + an [HPr protein]-Npi-phospho-L-histidine [CCO-IN] → D-galactopyranose 6-phosphate [CCO-IN] + an [HPr]-L-histidine [CCO-IN]
   Note: BIOCYC: RXN-15169

1312. RXN-15169-Hpr-pi-phospho-L-histidines/D-galactopyranose//CPD-15712/Hpr-Histidine.71., EC 2.7.1.204
   D-galactopyranose [CCO-OUT] + an [HPr protein]-Npi-phospho-L-histidine [CCO-IN] → beta-D-galactose 6-phosphate [CCO-IN] + an [HPr]-L-histidine [CCO-IN]
   Note: BIOCYC: RXN-15169

1313. RXN-15169-Hpr-pi-phospho-L-histidines/D-galactopyranose//CPD-1241/Hpr-Histidine.70., EC 2.7.1.204
   D-galactopyranose [CCO-OUT] + an [HPr protein]-Npi-phospho-L-histidine [CCO-IN] → alpha-D-galactose 6-phosphate [CCO-IN] + an [HPr]-L-histidine [CCO-IN]
   Note: BIOCYC: RXN-15169

1314. RXN-15169-Hpr-pi-phospho-L-histidines/ALPHA-D-GALACTOSE//D-galactopyranose-6-phosphate/Hpr-Histidine.91., EC 2.7.1.204
   alpha-D-galactose [CCO-OUT] + an [HPr protein]-Npi-phospho-L-histidine [CCO-IN] → D-galactopyranose 6-phosphate [CCO-IN] + an [HPr]-L-histidine [CCO-IN]
   Note: BIOCYC: RXN-15169

1315. RXN-15169-Hpr-pi-phospho-L-histidines/ALPHA-D-GALACTOSE//CPD-15712/Hpr-Histidine.71., EC 2.7.1.204
   alpha-D-galactose [CCO-OUT] + an [HPr protein]-Npi-phospho-L-histidine [CCO-IN] → beta-D-galactose 6-phosphate [CCO-IN] + an [HPr]-L-histidine [CCO-IN]
   Note: BIOCYC: RXN-15169

1316. RXN-15169-Hpr-pi-phospho-L-histidines/ALPHA-D-GALACTOSE//CPD-1241/Hpr-Histidine.70., EC 2.7.1.204
   alpha-D-galactose [CCO-OUT] + an [HPr protein]-Npi-phospho-L-histidine [CCO-IN] → alpha-D-galactose 6-phosphate [CCO-IN] + an [HPr]-L-histidine [CCO-IN]
   Note: BIOCYC: RXN-15169

1317. RXN-15169-Hpr-pi-phospho-L-histidines/GALACTOSE//D-galactopyranose-6-phosphate/Hpr-Histidine.83., EC 2.7.1.204
   beta-D-galactose [CCO-OUT] + an [HPr protein]-Npi-phospho-L-histidine [CCO-IN] → D-galactopyranose 6-phosphate [CCO-IN] + an [HPr]-L-histidine [CCO-IN]
   Note: BIOCYC: RXN-15169

1318. RXN-15169-Hpr-pi-phospho-L-histidines/GALACTOSE//CPD-15712/Hpr-Histidine.63., EC 2.7.1.204
   beta-D-galactose [CCO-OUT] + an [HPr protein]-Npi-phospho-L-histidine [CCO-IN] → beta-D-galactose 6-phosphate [CCO-IN] + an [HPr]-L-histidine [CCO-IN]
   Note: BIOCYC: RXN-15169

1319. RXN-15169-Hpr-pi-phospho-L-histidines/GALACTOSE//CPD-1241/Hpr-Histidine.62., EC 2.7.1.204
   beta-D-galactose [CCO-OUT] + an [HPr protein]-Npi-phospho-L-histidine [CCO-IN] → alpha-D-galactose 6-phosphate [CCO-IN] + an [HPr]-L-histidine [CCO-IN]
   Note: BIOCYC: RXN-15169

1320. RXN-15093-Hpr-pi-phospho-L-histidines/D-Galactose//CPD-15984/Hpr-Histidine.65., EC 2.7.1.204
   D-galactose [CCO-OUT] + an [HPr protein]-Npi-phospho-L-histidine [CCO-IN] → aldehydo-D-galactose 6-phosphate [CCO-IN] + an [HPr]-L-histidine [CCO-IN]
   Note: BIOCYC: RXN-15093

1321. RXN-15093-Hpr-pi-phospho-L-histidines/D-Galactose//CPD-15712/Hpr-Histidine.65., EC 2.7.1.204
   D-galactose [CCO-OUT] + an [HPr protein]-Npi-phospho-L-histidine [CCO-IN] → beta-D-galactose 6-phosphate [CCO-IN] + an [HPr]-L-histidine [CCO-IN]
   Note: BIOCYC: RXN-15093

1322. RXN-15093-Hpr-pi-phospho-L-histidines/D-Galactose//CPD-1241/Hpr-Histidine.64., EC 2.7.1.204
   D-galactose [CCO-OUT] + an [HPr protein]-Npi-phospho-L-histidine [CCO-IN] → alpha-D-galactose 6-phosphate [CCO-IN] + an [HPr]-L-histidine [CCO-IN]
   Note: BIOCYC: RXN-15093

1323. RXN-15093-Hpr-pi-phospho-L-histidines/CPD-15590//CPD-15984/Hpr-Histidine.63., EC 2.7.1.204
   aldehydo-D-galactose [CCO-OUT] + an [HPr protein]-Npi-phospho-L-histidine [CCO-IN] → aldehydo-D-galactose 6-phosphate [CCO-IN] + an [HPr]-L-histidine [CCO-IN]
   Note: BIOCYC: RXN-15093

1324. RXN-15093-Hpr-pi-phospho-L-histidines/CPD-15590//CPD-15712/Hpr-Histidine.63., EC 2.7.1.204
   aldehydo-D-galactose [CCO-OUT] + an [HPr protein]-Npi-phospho-L-histidine [CCO-IN] → beta-D-galactose 6-phosphate [CCO-IN] + an [HPr]-L-histidine [CCO-IN]
   Note: BIOCYC: RXN-15093

1325. RXN-15093-Hpr-pi-phospho-L-histidines/CPD-15590//CPD-1241/Hpr-Histidine.62., EC 2.7.1.204
   aldehydo-D-galactose [CCO-OUT] + an [HPr protein]-Npi-phospho-L-histidine [CCO-IN] → alpha-D-galactose 6-phosphate [CCO-IN] + an [HPr]-L-histidine [CCO-IN]
   Note: BIOCYC: RXN-15093

1326. RXN-15093-Hpr-pi-phospho-L-histidines/ALPHA-D-GALACTOSE//CPD-15984/Hpr-Histidine.71., EC 2.7.1.204
   alpha-D-galactose [CCO-OUT] + an [HPr protein]-Npi-phospho-L-histidine [CCO-IN] → aldehydo-D-galactose 6-phosphate [CCO-IN] + an [HPr]-L-histidine [CCO-IN]
   Note: BIOCYC: RXN-15093

1327. RXN-15093-Hpr-pi-phospho-L-histidines/ALPHA-D-GALACTOSE//CPD-15712/Hpr-Histidine.71., EC 2.7.1.204
   alpha-D-galactose [CCO-OUT] + an [HPr protein]-Npi-phospho-L-histidine [CCO-IN] → beta-D-galactose 6-phosphate [CCO-IN] + an [HPr]-L-histidine [CCO-IN]
   Note: BIOCYC: RXN-15093

1328. RXN-15093-Hpr-pi-phospho-L-histidines/ALPHA-D-GALACTOSE//CPD-1241/Hpr-Histidine.70., EC 2.7.1.204
   alpha-D-galactose [CCO-OUT] + an [HPr protein]-Npi-phospho-L-histidine [CCO-IN] → alpha-D-galactose 6-phosphate [CCO-IN] + an [HPr]-L-histidine [CCO-IN]
   Note: BIOCYC: RXN-15093

1329. RXN-15093-Hpr-pi-phospho-L-histidines/GALACTOSE//CPD-15984/Hpr-Histidine.63., EC 2.7.1.204
   beta-D-galactose [CCO-OUT] + an [HPr protein]-Npi-phospho-L-histidine [CCO-IN] → aldehydo-D-galactose 6-phosphate [CCO-IN] + an [HPr]-L-histidine [CCO-IN]
   Note: BIOCYC: RXN-15093

1330. RXN-15093-Hpr-pi-phospho-L-histidines/GALACTOSE//CPD-15712/Hpr-Histidine.63., EC 2.7.1.204
   beta-D-galactose [CCO-OUT] + an [HPr protein]-Npi-phospho-L-histidine [CCO-IN] → beta-D-galactose 6-phosphate [CCO-IN] + an [HPr]-L-histidine [CCO-IN]
   Note: BIOCYC: RXN-15093

1331. RXN-15093-Hpr-pi-phospho-L-histidines/GALACTOSE//CPD-1241/Hpr-Histidine.62., EC 2.7.1.204
   beta-D-galactose [CCO-OUT] + an [HPr protein]-Npi-phospho-L-histidine [CCO-IN] → alpha-D-galactose 6-phosphate [CCO-IN] + an [HPr]-L-histidine [CCO-IN]
   Note: BIOCYC: RXN-15093

1332. RXN-15170, EC 2.7.1.204
   alpha-D-galactose [CCO-OUT] + an [HPr protein]-Npi-phospho-L-histidine [CCO-IN] → alpha-D-galactose 6-phosphate [CCO-IN] + an [HPr]-L-histidine [CCO-IN]
   Note: BIOCYC: RXN-15170

1333. RXN-15171, EC 2.7.1.204
   beta-D-galactose [CCO-OUT] + an [HPr protein]-Npi-phospho-L-histidine [CCO-IN] → beta-D-galactose 6-phosphate [CCO-IN] + an [HPr]-L-histidine [CCO-IN]
   Note: BIOCYC: RXN-15171

1334. RXN-15168, EC 2.7.1.204
   aldehydo-D-galactose [CCO-OUT] + an [HPr protein]-Npi-phospho-L-histidine [CCO-IN] → aldehydo-D-galactose 6-phosphate [CCO-IN] + an [HPr]-L-histidine [CCO-IN]
   Note: BIOCYC: RXN-15168

1335. RXN-15154, EC 2.7.1.202
   beta-D-fructofuranose [CCO-OUT] + an [HPr protein]-Npi-phospho-L-histidine [CCO-IN] → beta-D-fructofuranose 1-phosphate [CCO-IN] + an [HPr]-L-histidine [CCO-IN]
   Note: BIOCYC: RXN-15154

1336. RXN-15150, EC 2.7.1.202
   keto-D-fructose [CCO-OUT] + an [HPr protein]-Npi-phospho-L-histidine [CCO-IN] → keto-D-fructose 1-phosphate [CCO-IN] + an [HPr]-L-histidine [CCO-IN]
   Note: BIOCYC: RXN-15150

1337. RXN-15084-Hpr-pi-phospho-L-histidines/FRU//CPD-15970/Hpr-Histidine.57., EC 2.7.1.202
   D-fructose [CCO-OUT] + an [HPr protein]-Npi-phospho-L-histidine [CCO-IN] → keto-D-fructose 1-phosphate [CCO-IN] + an [HPr]-L-histidine [CCO-IN]
   Note: BIOCYC: RXN-15084

1338. RXN-15084-Hpr-pi-phospho-L-histidines/FRU//FRU1P/Hpr-Histidine.53., EC 2.7.1.202
   D-fructose [CCO-OUT] + an [HPr protein]-Npi-phospho-L-histidine [CCO-IN] → beta-D-fructofuranose 1-phosphate [CCO-IN] + an [HPr]-L-histidine [CCO-IN]
   Note: BIOCYC: RXN-15084

1339. RXN-15084-Hpr-pi-phospho-L-histidines/FRU//CPD-16154/Hpr-Histidine.57., EC 2.7.1.202
   D-fructose [CCO-OUT] + an [HPr protein]-Npi-phospho-L-histidine [CCO-IN] → alpha-D-fructofuranose 1-phosphate [CCO-IN] + an [HPr]-L-histidine [CCO-IN]
   Note: BIOCYC: RXN-15084

1340. RXN-15084-Hpr-pi-phospho-L-histidines/FRU//CPD-16155/Hpr-Histidine.57., EC 2.7.1.202
   D-fructose [CCO-OUT] + an [HPr protein]-Npi-phospho-L-histidine [CCO-IN] → beta-D-fructopyranose 1-phosphate [CCO-IN] + an [HPr]-L-histidine [CCO-IN]
   Note: BIOCYC: RXN-15084

1341. RXN-15084-Hpr-pi-phospho-L-histidines/BETA-D-FRUCTOSE//CPD-15970/Hpr-Histidine.69., EC 2.7.1.202
   beta-D-fructofuranose [CCO-OUT] + an [HPr protein]-Npi-phospho-L-histidine [CCO-IN] → keto-D-fructose 1-phosphate [CCO-IN] + an [HPr]-L-histidine [CCO-IN]
   Note: BIOCYC: RXN-15084

1342. RXN-15084-Hpr-pi-phospho-L-histidines/BETA-D-FRUCTOSE//FRU1P/Hpr-Histidine.65., EC 2.7.1.202
   beta-D-fructofuranose [CCO-OUT] + an [HPr protein]-Npi-phospho-L-histidine [CCO-IN] → beta-D-fructofuranose 1-phosphate [CCO-IN] + an [HPr]-L-histidine [CCO-IN]
   Note: BIOCYC: RXN-15084

1343. RXN-15084-Hpr-pi-phospho-L-histidines/BETA-D-FRUCTOSE//CPD-16154/Hpr-Histidine.69., EC 2.7.1.202
   beta-D-fructofuranose [CCO-OUT] + an [HPr protein]-Npi-phospho-L-histidine [CCO-IN] → alpha-D-fructofuranose 1-phosphate [CCO-IN] + an [HPr]-L-histidine [CCO-IN]
   Note: BIOCYC: RXN-15084

1344. RXN-15084-Hpr-pi-phospho-L-histidines/BETA-D-FRUCTOSE//CPD-16155/Hpr-Histidine.69., EC 2.7.1.202
   beta-D-fructofuranose [CCO-OUT] + an [HPr protein]-Npi-phospho-L-histidine [CCO-IN] → beta-D-fructopyranose 1-phosphate [CCO-IN] + an [HPr]-L-histidine [CCO-IN]
   Note: BIOCYC: RXN-15084

1345. RXN-15084-Hpr-pi-phospho-L-histidines/CPD-15382//CPD-15970/Hpr-Histidine.63., EC 2.7.1.202
   keto-D-fructose [CCO-OUT] + an [HPr protein]-Npi-phospho-L-histidine [CCO-IN] → keto-D-fructose 1-phosphate [CCO-IN] + an [HPr]-L-histidine [CCO-IN]
   Note: BIOCYC: RXN-15084

1346. RXN-15084-Hpr-pi-phospho-L-histidines/CPD-15382//FRU1P/Hpr-Histidine.59., EC 2.7.1.202
   keto-D-fructose [CCO-OUT] + an [HPr protein]-Npi-phospho-L-histidine [CCO-IN] → beta-D-fructofuranose 1-phosphate [CCO-IN] + an [HPr]-L-histidine [CCO-IN]
   Note: BIOCYC: RXN-15084

1347. RXN-15084-Hpr-pi-phospho-L-histidines/CPD-15382//CPD-16154/Hpr-Histidine.63., EC 2.7.1.202
   keto-D-fructose [CCO-OUT] + an [HPr protein]-Npi-phospho-L-histidine [CCO-IN] → alpha-D-fructofuranose 1-phosphate [CCO-IN] + an [HPr]-L-histidine [CCO-IN]
   Note: BIOCYC: RXN-15084

1348. RXN-15084-Hpr-pi-phospho-L-histidines/CPD-15382//CPD-16155/Hpr-Histidine.63., EC 2.7.1.202
   keto-D-fructose [CCO-OUT] + an [HPr protein]-Npi-phospho-L-histidine [CCO-IN] → beta-D-fructopyranose 1-phosphate [CCO-IN] + an [HPr]-L-histidine [CCO-IN]
   Note: BIOCYC: RXN-15084

1349. RXN-15084-Hpr-pi-phospho-L-histidines/CPD-10723//CPD-15970/Hpr-Histidine.63., EC 2.7.1.202
   alpha-D-fructofuranose [CCO-OUT] + an [HPr protein]-Npi-phospho-L-histidine [CCO-IN] → keto-D-fructose 1-phosphate [CCO-IN] + an [HPr]-L-histidine [CCO-IN]
   Note: BIOCYC: RXN-15084

1350. RXN-15084-Hpr-pi-phospho-L-histidines/CPD-10723//FRU1P/Hpr-Histidine.59., EC 2.7.1.202
   alpha-D-fructofuranose [CCO-OUT] + an [HPr protein]-Npi-phospho-L-histidine [CCO-IN] → beta-D-fructofuranose 1-phosphate [CCO-IN] + an [HPr]-L-histidine [CCO-IN]
   Note: BIOCYC: RXN-15084

1351. RXN-15084-Hpr-pi-phospho-L-histidines/CPD-10723//CPD-16154/Hpr-Histidine.63., EC 2.7.1.202
   alpha-D-fructofuranose [CCO-OUT] + an [HPr protein]-Npi-phospho-L-histidine [CCO-IN] → alpha-D-fructofuranose 1-phosphate [CCO-IN] + an [HPr]-L-histidine [CCO-IN]
   Note: BIOCYC: RXN-15084

1352. RXN-15084-Hpr-pi-phospho-L-histidines/CPD-10723//CPD-16155/Hpr-Histidine.63., EC 2.7.1.202
   alpha-D-fructofuranose [CCO-OUT] + an [HPr protein]-Npi-phospho-L-histidine [CCO-IN] → beta-D-fructopyranose 1-phosphate [CCO-IN] + an [HPr]-L-histidine [CCO-IN]
   Note: BIOCYC: RXN-15084

1353. RXN-15084-Hpr-pi-phospho-L-histidines/CPD-10726//CPD-15970/Hpr-Histidine.63., EC 2.7.1.202
   beta-D-fructopyranose [CCO-OUT] + an [HPr protein]-Npi-phospho-L-histidine [CCO-IN] → keto-D-fructose 1-phosphate [CCO-IN] + an [HPr]-L-histidine [CCO-IN]
   Note: BIOCYC: RXN-15084

1354. RXN-15084-Hpr-pi-phospho-L-histidines/CPD-10726//FRU1P/Hpr-Histidine.59., EC 2.7.1.202
   beta-D-fructopyranose [CCO-OUT] + an [HPr protein]-Npi-phospho-L-histidine [CCO-IN] → beta-D-fructofuranose 1-phosphate [CCO-IN] + an [HPr]-L-histidine [CCO-IN]
   Note: BIOCYC: RXN-15084

1355. RXN-15084-Hpr-pi-phospho-L-histidines/CPD-10726//CPD-16154/Hpr-Histidine.63., EC 2.7.1.202
   beta-D-fructopyranose [CCO-OUT] + an [HPr protein]-Npi-phospho-L-histidine [CCO-IN] → alpha-D-fructofuranose 1-phosphate [CCO-IN] + an [HPr]-L-histidine [CCO-IN]
   Note: BIOCYC: RXN-15084

1356. RXN-15084-Hpr-pi-phospho-L-histidines/CPD-10726//CPD-16155/Hpr-Histidine.63., EC 2.7.1.202
   beta-D-fructopyranose [CCO-OUT] + an [HPr protein]-Npi-phospho-L-histidine [CCO-IN] → beta-D-fructopyranose 1-phosphate [CCO-IN] + an [HPr]-L-histidine [CCO-IN]
   Note: BIOCYC: RXN-15084

1357. RXN-15155-Hpr-pi-phospho-L-histidines/D-Fructopyranose//D-fructopyranose-1-phosphate/Hpr-Histidine.89., EC 2.7.1.202
   D-fructopyranose [CCO-OUT] + an [HPr protein]-Npi-phospho-L-histidine [CCO-IN] → D-fructopyranose 1-phosphate [CCO-IN] + an [HPr]-L-histidine [CCO-IN]
   Note: BIOCYC: RXN-15155

1358. RXN-15155-Hpr-pi-phospho-L-histidines/D-Fructopyranose//CPD-16155/Hpr-Histidine.70., EC 2.7.1.202
   D-fructopyranose [CCO-OUT] + an [HPr protein]-Npi-phospho-L-histidine [CCO-IN] → beta-D-fructopyranose 1-phosphate [CCO-IN] + an [HPr]-L-histidine [CCO-IN]
   Note: BIOCYC: RXN-15155

1359. RXN-15155-Hpr-pi-phospho-L-histidines/CPD-10726//D-fructopyranose-1-phosphate/Hpr-Histidine.82., EC 2.7.1.202
   beta-D-fructopyranose [CCO-OUT] + an [HPr protein]-Npi-phospho-L-histidine [CCO-IN] → D-fructopyranose 1-phosphate [CCO-IN] + an [HPr]-L-histidine [CCO-IN]
   Note: BIOCYC: RXN-15155

1360. RXN-15155-Hpr-pi-phospho-L-histidines/CPD-10726//CPD-16155/Hpr-Histidine.63., EC 2.7.1.202
   beta-D-fructopyranose [CCO-OUT] + an [HPr protein]-Npi-phospho-L-histidine [CCO-IN] → beta-D-fructopyranose 1-phosphate [CCO-IN] + an [HPr]-L-histidine [CCO-IN]
   Note: BIOCYC: RXN-15155

1361. RXN-15151, EC 2.7.1.202
   D-fructofuranose [CCO-OUT] + an [HPr protein]-Npi-phospho-L-histidine [CCO-IN] → D-fructofuranose 1-phosphate [CCO-IN] + an [HPr]-L-histidine [CCO-IN]
   Note: BIOCYC: RXN-15151

1362. RXN-15151-Hpr-pi-phospho-L-histidines/Fructofuranose//D-fructofuranose-1-phosphate/Hpr-Histidine.87., EC 2.7.1.202
   D-fructofuranose [CCO-OUT] + an [HPr protein]-Npi-phospho-L-histidine [CCO-IN] → D-fructofuranose 1-phosphate [CCO-IN] + an [HPr]-L-histidine [CCO-IN]
   Note: BIOCYC: RXN-15151

1363. RXN-15151-Hpr-pi-phospho-L-histidines/Fructofuranose//FRU1P/Hpr-Histidine.64., EC 2.7.1.202
   D-fructofuranose [CCO-OUT] + an [HPr protein]-Npi-phospho-L-histidine [CCO-IN] → beta-D-fructofuranose 1-phosphate [CCO-IN] + an [HPr]-L-histidine [CCO-IN]
   Note: BIOCYC: RXN-15151

1364. RXN-15151-Hpr-pi-phospho-L-histidines/Fructofuranose//CPD-16154/Hpr-Histidine.68., EC 2.7.1.202
   D-fructofuranose [CCO-OUT] + an [HPr protein]-Npi-phospho-L-histidine [CCO-IN] → alpha-D-fructofuranose 1-phosphate [CCO-IN] + an [HPr]-L-histidine [CCO-IN]
   Note: BIOCYC: RXN-15151

1365. RXN-15151-Hpr-pi-phospho-L-histidines/BETA-D-FRUCTOSE//D-fructofuranose-1-phosphate/Hpr-Histidine.88., EC 2.7.1.202
   beta-D-fructofuranose [CCO-OUT] + an [HPr protein]-Npi-phospho-L-histidine [CCO-IN] → D-fructofuranose 1-phosphate [CCO-IN] + an [HPr]-L-histidine [CCO-IN]
   Note: BIOCYC: RXN-15151

1366. RXN-15151-Hpr-pi-phospho-L-histidines/BETA-D-FRUCTOSE//FRU1P/Hpr-Histidine.65., EC 2.7.1.202
   beta-D-fructofuranose [CCO-OUT] + an [HPr protein]-Npi-phospho-L-histidine [CCO-IN] → beta-D-fructofuranose 1-phosphate [CCO-IN] + an [HPr]-L-histidine [CCO-IN]
   Note: BIOCYC: RXN-15151

1367. RXN-15151-Hpr-pi-phospho-L-histidines/BETA-D-FRUCTOSE//CPD-16154/Hpr-Histidine.69., EC 2.7.1.202
   beta-D-fructofuranose [CCO-OUT] + an [HPr protein]-Npi-phospho-L-histidine [CCO-IN] → alpha-D-fructofuranose 1-phosphate [CCO-IN] + an [HPr]-L-histidine [CCO-IN]
   Note: BIOCYC: RXN-15151

1368. RXN-15151-Hpr-pi-phospho-L-histidines/CPD-10723//D-fructofuranose-1-phosphate/Hpr-Histidine.82., EC 2.7.1.202
   alpha-D-fructofuranose [CCO-OUT] + an [HPr protein]-Npi-phospho-L-histidine [CCO-IN] → D-fructofuranose 1-phosphate [CCO-IN] + an [HPr]-L-histidine [CCO-IN]
   Note: BIOCYC: RXN-15151

1369. RXN-15151-Hpr-pi-phospho-L-histidines/CPD-10723//FRU1P/Hpr-Histidine.59., EC 2.7.1.202
   alpha-D-fructofuranose [CCO-OUT] + an [HPr protein]-Npi-phospho-L-histidine [CCO-IN] → beta-D-fructofuranose 1-phosphate [CCO-IN] + an [HPr]-L-histidine [CCO-IN]
   Note: BIOCYC: RXN-15151

1370. RXN-15151-Hpr-pi-phospho-L-histidines/CPD-10723//CPD-16154/Hpr-Histidine.63., EC 2.7.1.202
   alpha-D-fructofuranose [CCO-OUT] + an [HPr protein]-Npi-phospho-L-histidine [CCO-IN] → alpha-D-fructofuranose 1-phosphate [CCO-IN] + an [HPr]-L-histidine [CCO-IN]
   Note: BIOCYC: RXN-15151

1371. RXN-15157, EC 2.7.1.202
   beta-D-fructopyranose [CCO-OUT] + an [HPr protein]-Npi-phospho-L-histidine [CCO-IN] → beta-D-fructopyranose 1-phosphate [CCO-IN] + an [HPr]-L-histidine [CCO-IN]
   Note: BIOCYC: RXN-15157

1372. RXN-15152, EC 2.7.1.202
   alpha-D-fructofuranose [CCO-OUT] + an [HPr protein]-Npi-phospho-L-histidine [CCO-IN] → alpha-D-fructofuranose 1-phosphate [CCO-IN] + an [HPr]-L-histidine [CCO-IN]
   Note: BIOCYC: RXN-15152

1373. RXN-15095, EC 2.7.1.201
   trehalose [CCO-OUT] + an [HPr protein]-Npi-phospho-L-histidine [CCO-IN] → D-trehalose 6-phosphate [CCO-IN] + an [HPr]-L-histidine [CCO-IN]
   Note: BIOCYC: RXN-15095

1374. RXN-15095-Hpr-pi-phospho-L-histidines/CPD-15990//TREHALOSE-6P/Hpr-Histidine.66., EC 2.7.1.201
   trehalose [CCO-OUT] + an [HPr protein]-Npi-phospho-L-histidine [CCO-IN] → alpha,alpha-trehalose 6-phosphate [CCO-IN] + an [HPr]-L-histidine [CCO-IN]
   Note: BIOCYC: RXN-15095

1375. RXN-15095-Hpr-pi-phospho-L-histidines/CPD-15990//CPD-16162/Hpr-Histidine.63., EC 2.7.1.201
   trehalose [CCO-OUT] + an [HPr protein]-Npi-phospho-L-histidine [CCO-IN] → alpha,beta-trehalose 6-phosphate [CCO-IN] + an [HPr]-L-histidine [CCO-IN]
   Note: BIOCYC: RXN-15095

1376. RXN-15180, EC 2.7.1.201
   alpha,beta-trehalose [CCO-OUT] + an [HPr protein]-Npi-phospho-L-histidine [CCO-IN] → alpha,beta-trehalose 6-phosphate [CCO-IN] + an [HPr]-L-histidine [CCO-IN]
   Note: BIOCYC: RXN-15180

1377. TRANS-RXN-161, EC 2.7.1.200
   galactitol [CCO-OUT] + an [HPr protein]-Npi-phospho-L-histidine [CCO-IN] → galactitol 1-phosphate [CCO-IN] + an [HPr]-L-histidine [CCO-IN]
   Note: BIOCYC: TRANS-RXN-161

1378. RXN-15083-Hpr-pi-phospho-L-histidines/D-Glucose//CPD-9755/Hpr-Histidine.62., EC 2.7.1.199
   D-glucose [CCO-OUT] + an [HPr protein]-Npi-phospho-L-histidine [CCO-IN] → aldehydo-D-glucose 6-phosphate [CCO-IN] + an [HPr]-L-histidine [CCO-IN]
   Note: BIOCYC: RXN-15083

1379. RXN-15083-Hpr-pi-phospho-L-histidines/D-Glucose//ALPHA-GLC-6-P/Hpr-Histidine.67., EC 2.7.1.199
   D-glucose [CCO-OUT] + an [HPr protein]-Npi-phospho-L-histidine [CCO-IN] → alpha-D-glucose 6-phosphate [CCO-IN] + an [HPr]-L-histidine [CCO-IN]
   Note: BIOCYC: RXN-15083

1380. RXN-15083-Hpr-pi-phospho-L-histidines/D-Glucose//GLC-6-P/Hpr-Histidine.61., EC 2.7.1.199
   D-glucose [CCO-OUT] + an [HPr protein]-Npi-phospho-L-histidine [CCO-IN] → beta-D-glucose 6-phosphate [CCO-IN] + an [HPr]-L-histidine [CCO-IN]
   Note: BIOCYC: RXN-15083

1381. RXN-15083-Hpr-pi-phospho-L-histidines/ALPHA-GLUCOSE//CPD-9755/Hpr-Histidine.66., EC 2.7.1.199
   an [HPr protein]-Npi-phospho-L-histidine [CCO-IN] + alpha-D-glucopyranose [CCO-OUT] → aldehydo-D-glucose 6-phosphate [CCO-IN] + an [HPr]-L-histidine [CCO-IN]
   Note: BIOCYC: RXN-15083

1382. RXN-15083-Hpr-pi-phospho-L-histidines/ALPHA-GLUCOSE//ALPHA-GLC-6-P/Hpr-Histidine.71., EC 2.7.1.199
   an [HPr protein]-Npi-phospho-L-histidine [CCO-IN] + alpha-D-glucopyranose [CCO-OUT] → alpha-D-glucose 6-phosphate [CCO-IN] + an [HPr]-L-histidine [CCO-IN]
   Note: BIOCYC: RXN-15083

1383. RXN-15083-Hpr-pi-phospho-L-histidines/ALPHA-GLUCOSE//GLC-6-P/Hpr-Histidine.65., EC 2.7.1.199
   an [HPr protein]-Npi-phospho-L-histidine [CCO-IN] + alpha-D-glucopyranose [CCO-OUT] → beta-D-glucose 6-phosphate [CCO-IN] + an [HPr]-L-histidine [CCO-IN]
   Note: BIOCYC: RXN-15083

1384. RXN-15083-Hpr-pi-phospho-L-histidines/CPD-15374//CPD-9755/Hpr-Histidine.62., EC 2.7.1.199
   aldehydo-D-glucose [CCO-OUT] + an [HPr protein]-Npi-phospho-L-histidine [CCO-IN] → aldehydo-D-glucose 6-phosphate [CCO-IN] + an [HPr]-L-histidine [CCO-IN]
   Note: BIOCYC: RXN-15083

1385. RXN-15083-Hpr-pi-phospho-L-histidines/CPD-15374//ALPHA-GLC-6-P/Hpr-Histidine.67., EC 2.7.1.199
   aldehydo-D-glucose [CCO-OUT] + an [HPr protein]-Npi-phospho-L-histidine [CCO-IN] → alpha-D-glucose 6-phosphate [CCO-IN] + an [HPr]-L-histidine [CCO-IN]
   Note: BIOCYC: RXN-15083

1386. RXN-15083-Hpr-pi-phospho-L-histidines/CPD-15374//GLC-6-P/Hpr-Histidine.61., EC 2.7.1.199
   aldehydo-D-glucose [CCO-OUT] + an [HPr protein]-Npi-phospho-L-histidine [CCO-IN] → beta-D-glucose 6-phosphate [CCO-IN] + an [HPr]-L-histidine [CCO-IN]
   Note: BIOCYC: RXN-15083

1387. RXN-15083-Hpr-pi-phospho-L-histidines/GLC//CPD-9755/Hpr-Histidine.56., EC 2.7.1.199
   an [HPr protein]-Npi-phospho-L-histidine [CCO-IN] + beta-D-glucopyranose [CCO-OUT] → aldehydo-D-glucose 6-phosphate [CCO-IN] + an [HPr]-L-histidine [CCO-IN]
   Note: BIOCYC: RXN-15083

1388. RXN-15083-Hpr-pi-phospho-L-histidines/GLC//ALPHA-GLC-6-P/Hpr-Histidine.61., EC 2.7.1.199
   an [HPr protein]-Npi-phospho-L-histidine [CCO-IN] + beta-D-glucopyranose [CCO-OUT] → alpha-D-glucose 6-phosphate [CCO-IN] + an [HPr]-L-histidine [CCO-IN]
   Note: BIOCYC: RXN-15083

1389. RXN-15083-Hpr-pi-phospho-L-histidines/GLC//GLC-6-P/Hpr-Histidine.55., EC 2.7.1.199
   an [HPr protein]-Npi-phospho-L-histidine [CCO-IN] + beta-D-glucopyranose [CCO-OUT] → beta-D-glucose 6-phosphate [CCO-IN] + an [HPr]-L-histidine [CCO-IN]
   Note: BIOCYC: RXN-15083

1390. TRANS-RXN0-540, EC 2.7.1.199
   2-deoxy-D-glucose [CCO-OUT] + an [HPr protein]-Npi-phospho-L-histidine [CCO-IN] → 2-deoxy-D-glucose 6-phosphate [CCO-IN] + an [HPr]-L-histidine [CCO-IN]
   Note: BIOCYC: TRANS-RXN0-540

1391. transport of glucose by PTS (TRANS-RXN-157), EC 2.7.1.199
   an [HPr protein]-Npi-phospho-L-histidine [CCO-IN] + D-glucopyranose [CCO-OUT] → D-glucopyranose 6-phosphate [CCO-IN] + an [HPr]-L-histidine [CCO-IN]
   Note: BIOCYC: TRANS-RXN-157

1392. TRANS-RXN-157-Hpr-pi-phospho-L-histidines/Glucopyranose//D-glucopyranose-6-phosphate/Hpr-Histidine.85., EC 2.7.1.199
   an [HPr protein]-Npi-phospho-L-histidine [CCO-IN] + D-glucopyranose [CCO-OUT] → D-glucopyranose 6-phosphate [CCO-IN] + an [HPr]-L-histidine [CCO-IN]
   Note: BIOCYC: TRANS-RXN-157

1393. TRANS-RXN-157-Hpr-pi-phospho-L-histidines/Glucopyranose//ALPHA-GLC-6-P/Hpr-Histidine.71., EC 2.7.1.199
   an [HPr protein]-Npi-phospho-L-histidine [CCO-IN] + D-glucopyranose [CCO-OUT] → alpha-D-glucose 6-phosphate [CCO-IN] + an [HPr]-L-histidine [CCO-IN]
   Note: BIOCYC: TRANS-RXN-157

1394. TRANS-RXN-157-Hpr-pi-phospho-L-histidines/Glucopyranose//GLC-6-P/Hpr-Histidine.65., EC 2.7.1.199
   an [HPr protein]-Npi-phospho-L-histidine [CCO-IN] + D-glucopyranose [CCO-OUT] → beta-D-glucose 6-phosphate [CCO-IN] + an [HPr]-L-histidine [CCO-IN]
   Note: BIOCYC: TRANS-RXN-157

1395. TRANS-RXN-157-Hpr-pi-phospho-L-histidines/ALPHA-GLUCOSE//D-glucopyranose-6-phosphate/Hpr-Histidine.85., EC 2.7.1.199
   an [HPr protein]-Npi-phospho-L-histidine [CCO-IN] + alpha-D-glucopyranose [CCO-OUT] → D-glucopyranose 6-phosphate [CCO-IN] + an [HPr]-L-histidine [CCO-IN]
   Note: BIOCYC: TRANS-RXN-157

1396. TRANS-RXN-157-Hpr-pi-phospho-L-histidines/ALPHA-GLUCOSE//ALPHA-GLC-6-P/Hpr-Histidine.71., EC 2.7.1.199
   an [HPr protein]-Npi-phospho-L-histidine [CCO-IN] + alpha-D-glucopyranose [CCO-OUT] → alpha-D-glucose 6-phosphate [CCO-IN] + an [HPr]-L-histidine [CCO-IN]
   Note: BIOCYC: TRANS-RXN-157

1397. TRANS-RXN-157-Hpr-pi-phospho-L-histidines/ALPHA-GLUCOSE//GLC-6-P/Hpr-Histidine.65., EC 2.7.1.199
   an [HPr protein]-Npi-phospho-L-histidine [CCO-IN] + alpha-D-glucopyranose [CCO-OUT] → beta-D-glucose 6-phosphate [CCO-IN] + an [HPr]-L-histidine [CCO-IN]
   Note: BIOCYC: TRANS-RXN-157

1398. TRANS-RXN-157-Hpr-pi-phospho-L-histidines/GLC//D-glucopyranose-6-phosphate/Hpr-Histidine.75., EC 2.7.1.199
   an [HPr protein]-Npi-phospho-L-histidine [CCO-IN] + beta-D-glucopyranose [CCO-OUT] → D-glucopyranose 6-phosphate [CCO-IN] + an [HPr]-L-histidine [CCO-IN]
   Note: BIOCYC: TRANS-RXN-157

1399. TRANS-RXN-157-Hpr-pi-phospho-L-histidines/GLC//ALPHA-GLC-6-P/Hpr-Histidine.61., EC 2.7.1.199
   an [HPr protein]-Npi-phospho-L-histidine [CCO-IN] + beta-D-glucopyranose [CCO-OUT] → alpha-D-glucose 6-phosphate [CCO-IN] + an [HPr]-L-histidine [CCO-IN]
   Note: BIOCYC: TRANS-RXN-157

1400. TRANS-RXN-157-Hpr-pi-phospho-L-histidines/GLC//GLC-6-P/Hpr-Histidine.55., EC 2.7.1.199
   an [HPr protein]-Npi-phospho-L-histidine [CCO-IN] + beta-D-glucopyranose [CCO-OUT] → beta-D-glucose 6-phosphate [CCO-IN] + an [HPr]-L-histidine [CCO-IN]
   Note: BIOCYC: TRANS-RXN-157

1401. TRANS-RXN-153A, EC 2.7.1.199
   salicin [CCO-OUT] + an [HPr protein]-Npi-phospho-L-histidine [CCO-IN] → salicin 6-phosphate [CCO-IN] + an [HPr]-L-histidine [CCO-IN]
   Note: BIOCYC: TRANS-RXN-153A

1402. RXN-15143, EC 2.7.1.199
   aldehydo-D-glucose [CCO-OUT] + an [HPr protein]-Npi-phospho-L-histidine [CCO-IN] → aldehydo-D-glucose 6-phosphate [CCO-IN] + an [HPr]-L-histidine [CCO-IN]
   Note: BIOCYC: RXN-15143

1403. RXN-8748, EC 3.1.3.1
   ethylphosphate + H2O → ethanol + phosphate  (CCO-CYTOSOL)
   Genes: (PP_2167) or (PP_1903)
   Note: BIOCYC: RXN-8748

1404. RXN-15096-Hpr-pi-phospho-L-histidines/CPD-13545//CPD-15993/Hpr-Histidine.63., EC 2.7.1.196
   chitobiose [CCO-OUT] + an [HPr protein]-Npi-phospho-L-histidine [CCO-IN] → chitobiose 6'-phosphate [CCO-IN] + an [HPr]-L-histidine [CCO-IN]
   Note: BIOCYC: RXN-15096

1405. RXN-15096-Hpr-pi-phospho-L-histidines/CPD-13545//CPD-16165/Hpr-Histidine.63., EC 2.7.1.196
   chitobiose [CCO-OUT] + an [HPr protein]-Npi-phospho-L-histidine [CCO-IN] → alpha-chitobiose 6'-phosphate [CCO-IN] + an [HPr]-L-histidine [CCO-IN]
   Note: BIOCYC: RXN-15096

1406. RXN-15096-Hpr-pi-phospho-L-histidines/CPD-16163//CPD-15993/Hpr-Histidine.63., EC 2.7.1.196
   alpha-chitobiose [CCO-OUT] + an [HPr protein]-Npi-phospho-L-histidine [CCO-IN] → chitobiose 6'-phosphate [CCO-IN] + an [HPr]-L-histidine [CCO-IN]
   Note: BIOCYC: RXN-15096

1407. RXN-15096-Hpr-pi-phospho-L-histidines/CPD-16163//CPD-16165/Hpr-Histidine.63., EC 2.7.1.196
   alpha-chitobiose [CCO-OUT] + an [HPr protein]-Npi-phospho-L-histidine [CCO-IN] → alpha-chitobiose 6'-phosphate [CCO-IN] + an [HPr]-L-histidine [CCO-IN]
   Note: BIOCYC: RXN-15096

1408. Glycerophosphodiester phosphodiesterase (Glycerophosphoglycerol) (RXN-14073), EC 3.1.4.46
   glycerophosphoglycerol + H2O → glycerol + sn-glycerol 3-phosphate + H+  (CCO-CYTOSOL)
   Genes: PP_2152
   Note: BIOCYC: RXN-14073

1409. Chitobiose transport via PTS (TRANS-RXN-155B), EC 2.7.1.196
   N,N'-diacetylchitobiose [CCO-OUT] + an [HPr protein]-Npi-phospho-L-histidine [CCO-IN] → N,N'-diacetylchitobiose 6'-phosphate [CCO-IN] + an [HPr]-L-histidine [CCO-IN]
   Note: BIOCYC: TRANS-RXN-155B

1410. Glycerophosphodiester phosphodiesterase (Glycerophosphoserine) (RXN-14136), EC 3.1.4.46
   glycerophosphoserine + H2O → L-serine + sn-glycerol 3-phosphate + H+  (CCO-CYTOSOL)
   Genes: PP_2152
   Note: BIOCYC: RXN-14136

1411. RXN-16003, EC 1.1.1.276
   L-serine + NADP+ → 2-aminoacetaldehyde + NADPH + CO2  (CCO-CYTOSOL)
   Genes: PP_4862
   Note: BIOCYC: RXN-16003

1412. L-serine:NADP+ 3-oxidoreductase (RXN0-2201)
   L-serine + NADP+ → 2-aminomalonate semialdehyde + NADPH + H+  (CCO-CYTOSOL)
   Genes: PP_4862
   Note: BIOCYC: RXN0-2201

1413. rxn04645 (RXN-16002)
   2-aminomalonate semialdehyde + H+ → 2-aminoacetaldehyde + CO2  (CCO-CYTOSOL)
   Note: BIOCYC: RXN-16002

1414. 4.3.1.17-RXN (_4.3.1.17-RXN)
   L-serine → ammonium + pyruvate  (CCO-CYTOSOL)
   Genes: (PP_2930) or (PP_0297) or (PP_0987) or (PP_3144)
   Note: BIOCYC: 4.3.1.17-RXN

1415. RXN-15181, EC 2.7.1.196
   alpha-chitobiose [CCO-OUT] + an [HPr protein]-Npi-phospho-L-histidine [CCO-IN] → alpha-chitobiose 6'-phosphate [CCO-IN] + an [HPr]-L-histidine [CCO-IN]
   Note: BIOCYC: RXN-15181

1416. NADPH:NAD+ oxidoreductase (B-specific) (PYRNUTRANSHYDROGEN-RXN), EC 1.6.1.2, 1.6.1.3
   NADPH + NAD+ → NADP+ + NADH  (CCO-CYTOSOL)
   Genes: (PP_0155) or (PP_5747) or (PP_0156) or (PP_2151)
   Note: BIOCYC: PYRNUTRANSHYDROGEN-RXN

1417. 2-O-alpha-mannosyl-D-glycerate transport via PEP:Pyr PTS (RXN0-2522), EC 2.7.1.195
   2-O-(alpha-D-mannosyl)-D-glycerate [CCO-OUT] + an [HPr protein]-Npi-phospho-L-histidine [CCO-IN] → 2-O-(6-phospho-alpha-D-mannosyl)-D-glycerate [CCO-IN] + an [HPr]-L-histidine [CCO-IN]
   Note: BIOCYC: RXN0-2522

1418. 3.2.1.52-RXN (_3.2.1.52-RXN)
   an N-acetyl-beta-D-hexosaminide + H2O → an N-acetyl-beta-D-hexosamine + an alcohol  (CCO-CYTOSOL)
   Genes: PP_2145
   Note: BIOCYC: 3.2.1.52-RXN

1419. RXN-12626-CPD-13227/WATER//CHITOBIOSE/N-ACETYL-D-GLUCOSAMINE.51., EC 3.2.1.52
   N,N',N''-triacetylchitotriose + H2O → N,N'-diacetylchitobiose + N-acetyl-beta-D-glucosamine  (CCO-CYTOSOL)
   Genes: PP_2145
   Note: BIOCYC: RXN-12626

1420. RXN-12625-CHITOBIOSE/WATER//N-ACETYL-D-GLUCOSAMINE.41., EC 3.2.1.52
   N,N'-diacetylchitobiose + H2O → 2 N-acetyl-beta-D-glucosamine  (CCO-CYTOSOL)
   Genes: PP_2145
   Note: BIOCYC: RXN-12625

1421. RXN-12625-CHITOBIOSE/WATER//CPD-12541.28., EC 3.2.1.52
   N,N'-diacetylchitobiose + H2O → 2 N-acetyl-alpha-D-glucosamine  (CCO-CYTOSOL)
   Genes: PP_2145
   Note: BIOCYC: RXN-12625

1422. Hexosaminidase (RXN-12625), EC 3.2.1.52
   N,N'-diacetylchitobiose + H2O → 2 N-acetyl-D-glucosamine  (CCO-CYTOSOL)
   Genes: PP_2145
   Note: BIOCYC: RXN-12625

1423. RXN-12626-CPD-13227/WATER//CHITOBIOSE/CPD-12541.38., EC 3.2.1.52
   N,N',N''-triacetylchitotriose + H2O → N,N'-diacetylchitobiose + N-acetyl-alpha-D-glucosamine  (CCO-CYTOSOL)
   Genes: PP_2145
   Note: BIOCYC: RXN-12626

1424. chitotriose beta-N-acetylglucosaminidase (RXN-12626), EC 3.2.1.52
   N,N',N''-triacetylchitotriose + H2O → N,N'-diacetylchitobiose + N-acetyl-D-glucosamine  (CCO-CYTOSOL)
   Genes: PP_2145
   Note: BIOCYC: RXN-12626

1425. 23S rRNA pseudouridine2604 synthase (RXN-11835), EC 5.4.99.21
   a uridine2604 in 23S rRNA ⇌ a pseudouridine2604 in 23S rRNA  (CCO-CYTOSOL)
   Genes: (PP_1731) or (PP_2110)
   Note: BIOCYC: RXN-11835

1426. RXN-15185, EC 2.7.1.193
   N-acetyl-beta-D-glucosamine [CCO-OUT] + an [HPr protein]-Npi-phospho-L-histidine [CCO-IN] → N-acetyl-beta-D-glucosamine 6-phosphate [CCO-IN] + an [HPr]-L-histidine [CCO-IN]
   Note: BIOCYC: RXN-15185

1427. TRANS-RXN-167, EC 2.7.1.193
   N-acetyl-D-glucosamine [CCO-OUT] + an [HPr protein]-Npi-phospho-L-histidine [CCO-IN] → N-acetyl-D-glucosamine 6-phosphate [CCO-IN] + an [HPr]-L-histidine [CCO-IN]
   Note: BIOCYC: TRANS-RXN-167

1428. TRANS-RXN-167-Hpr-pi-phospho-L-histidines/N-ACETYL-D-GLUCOSAMINE//Hpr-Histidine/CPD-16167.76., EC 2.7.1.193
   N-acetyl-beta-D-glucosamine [CCO-OUT] + an [HPr protein]-Npi-phospho-L-histidine [CCO-IN] → N-acetyl-beta-D-glucosamine 6-phosphate [CCO-IN] + an [HPr]-L-histidine [CCO-IN]
   Note: BIOCYC: TRANS-RXN-167

1429. TRANS-RXN-167-Hpr-pi-phospho-L-histidines/N-ACETYL-D-GLUCOSAMINE//Hpr-Histidine/CPD-16168.76., EC 2.7.1.193
   N-acetyl-beta-D-glucosamine [CCO-OUT] + an [HPr protein]-Npi-phospho-L-histidine [CCO-IN] → N-acetyl-alpha-D-glucosamine 6-phosphate [CCO-IN] + an [HPr]-L-histidine [CCO-IN]
   Note: BIOCYC: TRANS-RXN-167